AGORA2 Staphylococcus aureus subsp aureus CIGC128: Aminosugar metabolism
Organism: Staphylococcus aureus subsp aureus CIGC128
13 reactions and 16 genes.

1. N-Acetylneuraminate lyase (ACNML), EC 4.1.3.3
   N-acetylneuraminate -> N-acetyl-D-mannosamine + Pyruvate  (cytosol)
   Genes: DH56_RS08395

2. N-Acetyl-D-Mannosamine Kinase (AMANK), EC 2.7.1.60
   N-acetyl-D-mannosamine + ATP -> N-acetyl-D-mannosamine 6-phosphate(2-) + ADP + H+  (cytosol)
   Genes: DH56_RS08400

3. N-acetylmannosamine 6-phosphate epimerase (AMANAPEr), EC 5.1.3.9
   N-acetyl-D-mannosamine 6-phosphate(2-) <-> N-acetyl-D-glucosamine 6-phosphate(2-)  (cytosol)
   Genes: DH56_RS08410

4. N-Acetylglucosamine-6-Phosphate Deacetylase (AGDC), EC 3.5.1.25
   N-acetyl-D-glucosamine 6-phosphate(2-) + H2O -> Acetate + D-Glucosamine 6-phosphate  (cytosol)
   Genes: DH56_RS10050

5. Glucosamine-6-Phosphate Deaminase (G6PDA), EC 3.5.99.6
   D-Glucosamine 6-phosphate + H2O -> D-Fructose 6-phosphate + Ammonium  (cytosol)
   Genes: DH56_RS09375

6. Glutamine-Fructose-6-Phosphate Transaminase (GF6PTA), EC 2.6.1.16
   D-Fructose 6-phosphate + L-glutamine -> D-Glucosamine 6-phosphate + L-glutamate  (cytosol)
   Genes: 931459.3.2637.peg

7. UDP-N-acetyl-D-glucosamine 2-epimerase (Hydrolysis) (UAG2EMA), EC 3.2.1.183, 5.1.3.14, 5.1.3.7
   H2O + UDP-N-acetyl-alpha-D-glucosamine(2-) <-> N-acetyl-D-mannosamine + H+ + UDP  (cytosol)
   Genes: DH56_RS07635 or DH56_RS07675 or DH56_RS17315

8. UDP-N-Acetylglucosamine Diphosphorylase (UAGDP), EC 2.7.7.23
   N-Acetyl-D-glucosamine 1-phosphate + H+ + UTP -> Diphosphate + UDP-N-acetyl-alpha-D-glucosamine(2-)  (cytosol)
   Genes: 931459.3.2344_5_4.peg

9. UDP-N-acetylglucosamine 2-epimerase (UAG2E), EC 5.1.3.14
   UDP-N-acetyl-alpha-D-glucosamine(2-) <-> UDP-N-acetyl-D-mannosamine  (cytosol)
   Genes: DH56_RS17315 or DH56_RS07675 or DH56_RS07635

10. beta-1,4-N-acetylmannosaminyltransferase (UACMAMAT), EC 2.4.1.187
   UDP-N-acetyl-D-mannosamine + Undecaprenyl diphospho N-acetyl-glucosamine <-> N-Acetyl-beta-D-mannosaminyl-1,4-N-acetyl-D- glucosaminyldiphosphoundecaprenol + H+ + UDP  (cytosol)
   Genes: DH56_RS09735

11. UDP-N-acetyl-D-mannosamine oxidoreductase (UACMAMO), EC 1.1.1.336
   H2O + 2 NAD+ + UDP-N-acetyl-D-mannosamine -> 3 H+ + 2 NADH + UDP-N-acetyl-D-mannosaminouronate  (cytosol)
   Genes: DH56_RS07670

12. UDP-N-Acetylglucosamine 4-Epimerase (UAG4E), EC 5.1.3.7
   UDP-N-acetyl-alpha-D-glucosamine(2-) <-> UDP-N-acetyl-D-galactosamine(2-)  (cytosol)
   Genes: DH56_RS07665 or DH56_RS07490

13. UDP-N-acetylglucosamine 1-carboxyvinyltransferase (EC 2.5.1.7) (UAGCVT_r)
   Phosphoenolpyruvate + UDP-N-acetyl-alpha-D-glucosamine(2-) <-> phosphate + UDP-N-acetyl-3-O-(1-carboxyvinyl)-D-glucosamine  (cytosol)
   Genes: DH56_RS17380 or DH56_RS17260